# Cardiolipin Biosynthesis CL(i-15:0/16:0/a-17:0/i-18:0) (SMP0315973)

Organism: Mus musculus
Category: Metabolite Pathway / Metabolic

## Description
Cardiolipin (CL) is an important component of the inner mitochondrial membrane where it constitutes about 20% of the total lipid composition. It is essential for the optimal function of numerous enzymes that are involved in mitochondrial energy metabolism (Wikipedia). Cardiolipin biosynthesis occurs mainly in the mitochondria, but there also exists an alternative synthesis route for CDP-diacylglycerol that takes place in the endoplasmic reticulum. This second route may supplement this pathway. All membrane-localized enzymes are coloured dark green in the image. First, dihydroxyacetone phosphate (or glycerone phosphate) from glycolysis is used by the cytosolic enzyme glycerol-3-phosphate dehydrogenase [NAD(+)] to synthesize sn-glycerol 3-phosphate. Second, the mitochondrial outer membrane enzyme glycerol-3-phosphate acyltransferase esterifies an acyl-group to the sn-1 position of sn-glycerol 3-phosphate to form 1-acyl-sn-glycerol 3-phosphate (lysophosphatidic acid or LPA). Third, the enzyme 1-acyl-sn-glycerol-3-phosphate acyltransferase converts LPA into phosphatidic acid (PA or 1,2-diacyl-sn-glycerol 3-phosphate) by esterifying an acyl-group to the sn-2 position of the glycerol backbone. PA is then transferred to the inner mitochondrial membrane to continue cardiolipin synthesis. Fourth, magnesium-dependent phosphatidate cytidylyltransferase catalyzes the conversion of PA into CDP-diacylglycerol. Fifth, CDP-diacylglycerol--glycerol-3-phosphate 3-phosphatidyltransferase synthesizes phosphatidylglycerophosphate (PGP). Sixth, phosphatidylglycerophosphatase and protein-tyrosine phosphatase dephosphorylates PGP to form phosphatidylglycerol (PG). Last, cardiolipin synthase catalyzes the synthesis of cardiolipin by transferring a phosphatidyl group from a second CDP-diacylglycerol to PG. It requires a divalent metal cation cofactor.

## Proteins
Glycerol-3-phosphate dehydrogenase [NAD(+)], cytoplasmic (Gpd1, P13707); Glycerol-3-phosphate dehydrogenase [NAD(+)], cytoplasmic (Gpd1, Q5DTS5); 1-Acyl-sn-glycerol-3-phosphate acyltransferase epsilon (Agpat5, Q9D1E8); 1-acyl-sn-glycerol-3-phosphate acyltransferase epsilon (Agpat5, Q8CGN6); Phosphatidate cytidylyltransferase 2 (Cds2, Q99L43); Phosphatidate cytidylyltransferase 2 (Cds2, Q6NSU1); CDP-diacylglycerol--glycerol-3-phosphate 3-phosphatidyltransferase, mitochondrial (Pgs1, Q8BHF7); CDP-diacylglycerol--glycerol-3-phosphate 3-phosphatidyltransferase, mitochondrial (Pgs1, Q8R4R7); Phosphatidylglycerophosphatase and protein-tyrosine phosphatase 1 (Ptpmt1, Q66GT5); Phosphatidylglycerophosphatase and protein-tyrosine phosphatase 1 (Ptpmt1, Q9D622); Glycerol-3-phosphate acyltransferase; Cardiolipin synthase

## Genes in the diagram
Gpam, Crls1

## Metabolites
CDP-DG(a-17:0/i-18:0); Coenzyme A; Cytidine monophosphate; Cytidine triphosphate; Dihydroxyacetone phosphate; Glycerol 3-phosphate; Hydrogen Ion; Isopentadecanoyl-CoA; LysoPA(i-15:0/0:0); NAD; NADH; PA(i-15:0/16:0); PG(16:0/16:0); Phosphate; Pyrophosphate; Water

## Reactions among these elements
1. Dihydroxyacetone phosphate + NADH => Glycerol 3-phosphate + NAD; catalysed by Glycerol-3-phosphate dehydrogenase [NAD(+)], cytoplasmic (Gpd1)
2. Isopentadecanoyl-CoA + Glycerol 3-phosphate => Coenzyme A + LysoPA(i-15:0/0:0); catalysed by Glycerol-3-phosphate acyltransferase

## References
PMID 3027100, PMID 3755721, PMID 3015943, PMID 1721057, PMID 16682971, PMID 16141072